Vitamin B6 metabolism in Lactobacillus gasseri
Subsystem of Lactobacillus gasseri 224-1 (Tjmoutinho/Lactobacillus), a genome-scale metabolic model of Lactobacillus gasseri. It holds 6 reactions and 5 genes.
The model file names no subsystems; reactions are grouped by the subsystem or pathway that their identifiers have in BiGG, VMH, KEGG or MetaCyc, so a group may be only a fragment of its pathway.

1. D-erythrose 4-phosphate:NAD+ oxidoreductase, EC 1.2.1.72
   H2O + NAD + D-Erythrose4-phosphate → NADH + 2 H+ + 4-Phosphoerythronate  (cytosol)
   Genes: 679196_._3_._peg_._790

2. ATP:pyridoxal 5'-phosphotransferase, EC 2.7.1.35
   ATP + Pyridoxal ⇌ ADP + Pyridoxal phosphate + H+  (cytosol)
   Genes: 679196_._3_._peg_._241 or 679196_._3_._peg_._1163

3. O-Phospho-4-hydroxy-L-threonine phospho-lyase (adding water), EC 4.2.3.1
   H2O + 4-(Phosphonooxy)-threonine → Phosphate + 4-Hydroxy-L-threonine  (cytosol)
   Genes: 679196_._3_._peg_._1159 or 679196_._3_._peg_._1160

4. ATP:pyridoxine 5'-phosphotransferase, EC 2.7.1.-, 2.7.1.35
   ATP + Pyridoxol ⇌ ADP + H+ + Pyridoxine phosphate  (cytosol)
   Genes: 679196_._3_._peg_._241 or 679196_._3_._peg_._1163

5. ATP:pyridoxal 5'-phosphotransferase, EC 2.7.1.35
   ATP + PM ⇌ ADP + H+ + Pyridoxamine phosphate  (cytosol)
   Genes: 679196_._3_._peg_._241 or 679196_._3_._peg_._1163

6. Pyridoxal 5-phosphate synthase
   L-Glutamine + Glyceraldehyde3-phosphate + D-Ribulose5-phosphate → 3 H2O + Phosphate + Pyridoxal phosphate + L-Glutamate + H+  (cytosol)

Genes: 679196_._3_._peg_._790, 679196_._3_._peg_._241, 679196_._3_._peg_._1163, 679196_._3_._peg_._1159, 679196_._3_._peg_._1160